# Metabolic pathways - Nematolebias whitei (Rio pearlfish) (part 7 of 14)
KEGG pathway nwh01100
Organism: Nematolebias whitei (Rio pearlfish) (Eukaryotes > Animals > Fishes > other Teleostei)
Derived from the reference map by orthology, which does not show that the pathway is active here.

Further reactions:
- Obtusifoliol <=> 4alpha-Methyl-5alpha-ergosta-8,14,24(28)-trien-3beta-ol. Obtusifoliol + 3 [Reduced NADPH---hemoprotein reductase] + 3 Oxygen <=> 4alpha-Methyl-5alpha-ergosta-8,14,24(28)-trien-3beta-ol + Formate + 3 [Oxidized NADPH---hemoprotein reductase] + 4 H2O (R05731, EC 1.14.14.154). Catalysed by sterol 14alpha-demethylase: cyp51a1.
- 4alpha-Methyl-5alpha-ergosta-8,14,24(28)-trien-3beta-ol <=> 4alpha-Methylfecosterol. 4alpha-Methyl-5alpha-ergosta-8,14,24(28)-trien-3beta-ol + NADPH + H+ <=> 4alpha-Methylfecosterol + NADP+ (R07483, EC 1.3.1.70). Catalysed by Delta14-sterol reductase: tm7sf2.
- 4alpha-Methylfecosterol <=> 24-Methylenelophenol (R07484, EC 5.3.3.5). Catalysed by cholestenol Delta-isomerase: 119416940.
- Delta7-Avenasterol <=> 5-Dehydroavenasterol. Delta7-Avenasterol + 2 Ferrocytochrome b5 + Oxygen + 2 H+ <=> 5-Dehydroavenasterol + 2 Ferricytochrome b5 + 2 H2O (R07486, EC 1.14.19.20). Catalysed by Delta7-sterol 5-desaturase: sc5d.
- 5-Dehydroavenasterol <=> Isofucosterol (R07487, EC 1.3.1.21). Catalysed by 7-dehydrocholesterol reductase: dhcr7.
- Isofucosterol <=> beta-Sitosterol. Isofucosterol + NADPH + H+ <=> beta-Sitosterol + NADP+ (R07488, EC 1.3.1.-). Catalysed by Delta24-sterol reductase: dhcr24.
- Episterol <=> 5-Dehydroepisterol. Episterol + 2 Ferrocytochrome b5 + Oxygen + 2 H+ <=> 5-Dehydroepisterol + 2 Ferricytochrome b5 + 2 H2O (R07491, EC 1.14.19.20). Catalysed by Delta7-sterol 5-desaturase: sc5d.
- 5-Dehydroepisterol <=> 24-Methylenecholesterol (R07492, EC 1.3.1.21). Catalysed by 7-dehydrocholesterol reductase: dhcr7.
- 24-Methylenecholesterol <=> Campesterol. 24-Methylenecholesterol + NADPH + H+ <=> Campesterol + NADP+ (R07493, EC 1.3.1.-). Catalysed by Delta24-sterol reductase: dhcr24.
- (3S)-Citramalyl-CoA <=> Acetyl-CoA + Pyruvate (R00237, EC 4.1.3.25). Catalysed by (S)-citramalyl-CoA lyase: clybl (119419289).
- OPC8-CoA <=> trans-2-Enoyl-OPC8-CoA. OPC8-CoA + FAD <=> trans-2-Enoyl-OPC8-CoA + FADH2 (R07888, EC 1.3.3.6). Catalysed by acyl-CoA oxidase: acox3, acox1.
- 3-Oxo-OPC8-CoA <=> OPC6-CoA. OPC6-CoA + Acetyl-CoA <=> CoA + 3-Oxo-OPC8-CoA (R07891, EC 2.3.1.16). Catalysed by acetyl-CoA acyltransferase 1: acaa1.
- OPC6-CoA <=> trans-2-Enoyl-OPC6-CoA. OPC6-CoA + FAD <=> trans-2-Enoyl-OPC6-CoA + FADH2 (R07892, EC 1.3.3.6). Catalysed by acyl-CoA oxidase: acox3, acox1.
- 3-Oxo-OPC6-CoA <=> OPC4-CoA. OPC4-CoA + Acetyl-CoA <=> CoA + 3-Oxo-OPC6-CoA (R07895, EC 2.3.1.16). Catalysed by acetyl-CoA acyltransferase 1: acaa1.
- OPC4-CoA <=> trans-2-Enoyl-OPC4-CoA. OPC4-CoA + FAD <=> trans-2-Enoyl-OPC4-CoA + FADH2 (R07896, EC 1.3.3.6). Catalysed by acyl-CoA oxidase: acox3, acox1.
- 3-Oxo-OPC4-CoA <=> (+)-7-Isojasmonic acid CoA. (+)-7-Isojasmonic acid CoA + Acetyl-CoA <=> CoA + 3-Oxo-OPC4-CoA (R07899, EC 2.3.1.16). Catalysed by acetyl-CoA acyltransferase 1: acaa1.
- Pyruvate <=> Oxaloacetate. ATP + Pyruvate + HCO3- <=> ADP + Orthophosphate + Oxaloacetate (R00344, EC 6.4.1.1). Catalysed by pyruvate carboxylase: 119409659.
- Citrate <=> Acetyl-CoA. ATP + Citrate + CoA <=> ADP + Orthophosphate + Acetyl-CoA + Oxaloacetate (R00352, EC 2.3.3.8). Catalysed by ATP citrate (pro-S)-lyase: aclya (119421901), aclyb (119424004).
- (2S)-Ethylmalonyl-CoA <=> (2R)-Ethylmalonyl-CoA (R09979, EC 5.1.99.1). Catalysed by methylmalonyl-CoA/ethylmalonyl-CoA epimerase: mcee.
- 2-Oxoglutarate <=> L-Glutamate. L-Glutamate + NADP+ + H2O <=> 2-Oxoglutarate + Ammonia + NADPH + H+ (R00248, EC 1.4.1.3). Catalysed by glutamate dehydrogenase (NAD(P)+): 119413597, glud1b (119423741), 119425816.
- D-Erythrose 4-phosphate + Glycerone phosphate <=> Sedoheptulose 1,7-bisphosphate. Sedoheptulose 1,7-bisphosphate <=> Glycerone phosphate + D-Erythrose 4-phosphate (R01829, EC 4.1.2.13). Catalysed by fructose-bisphosphate aldolase, class I: aldob, aldoca, aldocb, aldoab.
- 3-Methyl-2-oxobutanoic acid <=> L-Valine. L-Valine + 2-Oxoglutarate <=> 3-Methyl-2-oxobutanoic acid + L-Glutamate (R01214, EC 2.6.1.42). Catalysed by branched-chain amino acid aminotransferase: bcat2.
- (S)-3-Methyl-2-oxopentanoic acid <=> L-Isoleucine. L-Isoleucine + 2-Oxoglutarate <=> (S)-3-Methyl-2-oxopentanoic acid + L-Glutamate (R02199, EC 2.6.1.42). Catalysed by branched-chain amino acid aminotransferase: bcat2.
- D-Glycerate <=> 2-Phospho-D-glycerate. D-Glycerate + ATP <=> 2-Phospho-D-glycerate + ADP (R08572, EC 2.7.1.165). Catalysed by glycerate 2-kinase: glyctk (119412385).
- L-Glutamate <=> L-Glutamyl-tRNA(Glu). tRNA(Glu) + L-Glutamate + ATP <=> L-Glutamyl-tRNA(Glu) + Diphosphate + AMP (R05578, EC 6.1.1.17). Catalysed by glutamyl-tRNA synthetase: ears2 (119422966); bifunctional glutamyl/prolyl-tRNA synthetase: eprs1 (119423751).
- Malonyl-[acp] methyl ester <=> 3-Ketoglutaryl-[acp] methyl ester. Malonyl-[acp] methyl ester + Malonyl-[acyl-carrier protein] <=> 3-Ketoglutaryl-[acp] methyl ester + CO2 + Acyl-carrier protein (R10115, EC 2.3.1.179). Catalysed by 3-oxoacyl-[acyl-carrier-protein] synthase II: oxsm.
- Glutaryl-[acp] methyl ester <=> 3-Ketopimeloyl-[acp] methyl ester. Glutaryl-[acp] methyl ester + Malonyl-[acyl-carrier protein] <=> 3-Ketopimeloyl-[acp] methyl ester + CO2 + Acyl-carrier protein (R10119, EC 2.3.1.179). Catalysed by 3-oxoacyl-[acyl-carrier-protein] synthase II: oxsm.
- Dodecanoyl-[acyl-carrier protein] <=> Dodecanoic acid. Dodecanoyl-[acyl-carrier protein] + H2O <=> Acyl-carrier protein + Dodecanoic acid (R04014, EC 3.1.2.21). Catalysed by medium-chain acyl-[acyl-carrier-protein] hydrolase: olah (119425964).
- Uridine <=> alpha-D-Ribose 1-phosphate. Uridine + Orthophosphate <=> Uracil + alpha-D-Ribose 1-phosphate (R01876, EC 2.4.2.3). Catalysed by uridine phosphorylase: upp1 (119410288), upp2 (119419113).
- Riboflavin <=> FMN. ATP + Riboflavin <=> ADP + FMN (R00549, EC 2.7.1.26). Catalysed by riboflavin kinase: rfk (119413333).
- FMN <=> FAD. ATP + FMN <=> Diphosphate + FAD (R00161, EC 2.7.7.2). Catalysed by FAD synthetase: flad1 (119410032).
- 5-Methoxy-2-methyl-3-(all-trans-polyprenyl)benzene-1,4-diol <=> 3-Demethylubiquinol. 5-Methoxy-2-methyl-3-(all-trans-polyprenyl)benzene-1,4-diol + Reduced acceptor + Oxygen <=> 3-Demethylubiquinol + Acceptor + H2O (R12067, EC 1.14.99.60). Catalysed by 3-demethoxyubiquinol 3-hydroxylase: coq7.
- L-Cystathionine <=> L-Homocysteine. L-Cystathionine + H2O <=> L-Homocysteine + Ammonia + Pyruvate (R01286, EC 4.4.1.13). Catalysed by kynurenine---oxoglutarate transaminase / cysteine-S-conjugate beta-lyase / glutamine---phenylpyruvate transaminase: kyat1 (119424855), 119430827.
- L-Homocysteine <=> L-Methionine. 5-Methyltetrahydrofolate + L-Homocysteine <=> Tetrahydrofolate + L-Methionine (R00946, EC 2.1.1.13). Catalysed by 5-methyltetrahydrofolate--homocysteine methyltransferase: mtr (119424108).
- Cob(II)yrinate a,c diamide <=> Adenosyl cobyrinate a,c diamide. 2 ATP + 2 Cob(II)yrinate a,c diamide + [Reduced NADPH---hemoprotein reductase] <=> 2 Triphosphate + 2 Adenosyl cobyrinate a,c diamide + [Oxidized NADPH---hemoprotein reductase] (R12184, EC 2.5.1.17). Catalysed by cob(I)alamin adenosyltransferase: mmab (119413387).
- 5-Carboxy-2-pentenoyl-CoA <=> (3S)-3-Hydroxyadipyl-CoA. 5-Carboxy-2-pentenoyl-CoA + H2O <=> (3S)-3-Hydroxyadipyl-CoA (R06942, EC 4.2.1.17). Catalysed by enoyl-CoA hydratase: echs1; enoyl-CoA hydratase / 3-hydroxyacyl-CoA dehydrogenase / 3,2-trans-enoyl-CoA isomerase: ehhadh; enoyl-CoA hydratase / long-chain 3-hydroxyacyl-CoA dehydrogenase: hadhab.
- (3S)-3-Hydroxyadipyl-CoA <=> 3-Oxoadipyl-CoA. (3S)-3-Hydroxyadipyl-CoA + NAD+ <=> 3-Oxoadipyl-CoA + NADH + H+ (R06941, EC 1.1.1.35). Catalysed by 3-hydroxyacyl-CoA dehydrogenase: hadh; enoyl-CoA hydratase / 3-hydroxyacyl-CoA dehydrogenase / 3,2-trans-enoyl-CoA isomerase: ehhadh.
- D-Fructose 6-phosphate <=> D-Mannose 6-phosphate. D-Mannose 6-phosphate <=> D-Fructose 6-phosphate (R00772, EC 5.3.1.8). Catalysed by mannose-6-phosphate isomerase: mpi (119415400).
- L-Galactose <=> L-Galactono-1,4-lactone. L-Galactose + NAD+ <=> L-Galactono-1,4-lactone + NADH + H+ (R07675, EC 1.1.1.122). Catalysed by D-threo-aldose 1-dehydrogenase: hsd17b14 (119421324).
- Oxaloacetate <=> L-Aspartate. L-Aspartate + 2-Oxoglutarate <=> Oxaloacetate + L-Glutamate (R00355, EC 2.6.1.1). Catalysed by aspartate aminotransferase, cytoplasmic: got1, 119422605; aspartate aminotransferase, mitochondrial: 119422407.
- Pyruvate <=> L-Alanine. L-Alanine + 2-Oxoglutarate <=> Pyruvate + L-Glutamate (R00258, EC 2.6.1.2). Catalysed by alanine transaminase: 119407632, 119415053, gpt (119415176), 119420126, si:ch211-217a12.1 (119426561), 119430402.
- L-Glutamate <=> N-Acetyl-L-glutamate. Acetyl-CoA + L-Glutamate <=> CoA + N-Acetyl-L-glutamate (R00259, EC 2.3.1.1). Catalysed by N-acetylglutamate synthase: nags (119422052).
- 7,8-Dihydroneopterin 3'-triphosphate <=> 6-Carboxy-5,6,7,8-tetrahydropterin. 7,8-Dihydroneopterin 3'-triphosphate + H2O <=> 6-Carboxy-5,6,7,8-tetrahydropterin + Acetaldehyde + Triphosphate (R09959, EC 4.1.2.50). Catalysed by 6-pyruvoyltetrahydropterin/6-carboxytetrahydropterin synthase: pts.
- Acetate <=> Acetyl-CoA. ATP + Acetate + CoA <=> AMP + Diphosphate + Acetyl-CoA (R00235, EC 6.2.1.1). Catalysed by acetyl-CoA synthetase: acss2l (119415225), acss2 (119417423), 119418535, acss1 (119430744).
- 2-Oxo-3-hydroxy-4-phosphobutanoate <=> O-Phospho-4-hydroxy-L-threonine. O-Phospho-4-hydroxy-L-threonine + 2-Oxoglutarate <=> 2-Oxo-3-hydroxy-4-phosphobutanoate + L-Glutamate (R05085, EC 2.6.1.52). Catalysed by phosphoserine aminotransferase: psat1.
- Pyridoxine phosphate <=> Pyridoxal phosphate. Pyridoxine phosphate + Oxygen <=> Hydrogen peroxide + Pyridoxal phosphate (R00278, EC 1.4.3.5). Catalysed by pyridoxamine 5'-phosphate oxidase: pnpo (119423836).
- Thiamin monophosphate <=> Thiamine. Thiamin monophosphate + H2O <=> Thiamine + Orthophosphate (R02135, EC 3.1.3.1, 3.1.3.2). Catalysed by alkaline phosphatase: alpi.2, alpi.1, alp3, alpl; low molecular weight phosphotyrosine protein phosphatase: acp1 (119418210).
- Thiamine <=> Thiamin diphosphate. ATP + Thiamine <=> AMP + Thiamin diphosphate (R00619, EC 2.7.6.2). Catalysed by thiamine pyrophosphokinase: tpk1 (119426737).
- L-Tryptophan <=> Tryptamine. L-Tryptophan <=> Tryptamine + CO2 (R00685, EC 4.1.1.105, 4.1.1.28). Catalysed by aromatic-L-amino-acid/L-tryptophan decarboxylase: ddc.
- 2-trans,6-trans-Farnesal <=> Farnesoic acid. 2-trans,6-trans-Farnesal + NAD+ + H2O <=> Farnesoic acid + NADH + H+ (R08146, EC 1.2.1.3). Catalysed by aldehyde dehydrogenase (NAD+): 119409582, 119411031, aldh3a2b, aldh16a1.
- Carbamoyl phosphate <=> N-Carbamoyl-L-aspartate. Carbamoyl phosphate + L-Aspartate <=> Orthophosphate + N-Carbamoyl-L-aspartate (R01397, EC 2.1.3.2). Catalysed by carbamoyl-phosphate synthase / aspartate carbamoyltransferase / dihydroorotase: cad.
- N-Carbamoyl-L-aspartate <=> (S)-Dihydroorotate. (S)-Dihydroorotate + H2O <=> N-Carbamoyl-L-aspartate (R01993, EC 3.5.2.3). Catalysed by carbamoyl-phosphate synthase / aspartate carbamoyltransferase / dihydroorotase: cad.
- Orotate + 5-Phospho-alpha-D-ribose 1-diphosphate <=> Orotidine 5'-phosphate. Orotidine 5'-phosphate + Diphosphate <=> Orotate + 5-Phospho-alpha-D-ribose 1-diphosphate (R01870, EC 2.4.2.10). Catalysed by uridine monophosphate synthetase: umps (119419038).
- Orotidine 5'-phosphate <=> UMP. Orotidine 5'-phosphate <=> UMP + CO2 (R00965, EC 4.1.1.23). Catalysed by uridine monophosphate synthetase: umps.
- L-Threonine <=> 2-Oxobutanoate. L-Threonine <=> 2-Oxobutanoate + Ammonia (R00996, EC 4.3.1.19). Catalysed by L-serine/L-threonine ammonia-lyase: 119413486, sdsl (119427003).
- L-Cystathionine <=> L-Cysteine. L-Cystathionine + H2O <=> L-Cysteine + Ammonia + 2-Oxobutanoate (R01001, EC 4.4.1.1). Catalysed by cystathionine gamma-lyase: 119407771.
- L-Tyrosine <=> Tyramine. L-Tyrosine <=> Tyramine + CO2 (R00736, EC 4.1.1.28). Catalysed by aromatic-L-amino-acid/L-tryptophan decarboxylase: ddc.
- (2R)-3-Sulfolactate <=> 3-Sulfopyruvate. (2R)-3-Sulfolactate + NAD+ <=> 3-Sulfopyruvate + NADH + H+ (R07136, EC 1.1.1.37). Catalysed by malate dehydrogenase: 119414101, 119414112, 119422616; malate dehydrogenase: mdh2.
- N-Acetylornithine <=> L-Ornithine. N-Acetylornithine + H2O <=> Acetate + L-Ornithine (R00669, EC 3.5.1.14). Catalysed by aminoacylase: 119412469.
- L-Aspartate <=> beta-Alanine. L-Aspartate <=> beta-Alanine + CO2 (R00489, EC 4.1.1.11, 4.1.1.15). Catalysed by glutamate decarboxylase: gad3, 119419604, gad2; sulfinoalanine decarboxylase / aspartate 1-decarboxylase: 119409566, 119410410, csad (119417272).
- Acetoacetate <=> (R)-3-Hydroxybutanoate. (R)-3-Hydroxybutanoate + NAD+ <=> Acetoacetate + NADH + H+ (R01361, EC 1.1.1.30). Catalysed by 3-hydroxybutyrate dehydrogenase: bdh1 (119426707).
- Sarcosine <=> Glycine. Sarcosine + H2O + Oxygen <=> Glycine + Formaldehyde + Hydrogen peroxide (R00610, EC 1.5.3.1). Catalysed by sarcosine oxidase / L-pipecolate oxidase: pipox (119411460).
- L-Serine <=> Pyruvate. L-Serine <=> Pyruvate + Ammonia (R00220, EC 4.3.1.17, 4.3.1.19). Catalysed by L-serine/L-threonine ammonia-lyase: 119413486, sdsl.
- Spermine <=> 3-Aminopropanal. Spermine + Oxygen + H2O <=> Spermidine + 3-Aminopropanal + Hydrogen peroxide (R09076, EC 1.5.3.16). Catalysed by spermine oxidase: smox (119408054).
- 3-Aminopropanal <=> beta-Alanine. 3-Aminopropanal + NAD+ + H2O <=> beta-Alanine + NADH + H+ (R00904, EC 1.2.1.3, 1.2.1.5). Catalysed by aldehyde dehydrogenase (NAD+): 119409582, 119411031, aldh3a2b, aldh16a1; aldehyde dehydrogenase (NAD(P)+): aldh3b4 (119413388), aldh3b1 (119422040); aldehyde dehydrogenase family 9 member A1: aldh9a1b, 119430681; aldehyde dehydrogenase family 7 member A1: aldh7a1.
- dTDP-glucose <=> dTDP-4-oxo-6-deoxy-D-glucose. dTDP-glucose <=> dTDP-4-oxo-6-deoxy-D-glucose + H2O (R06513, EC 4.2.1.46). Catalysed by dTDP-glucose 4,6-dehydratase: 119428937.
- N-Acetyl-alpha-D-galactosamine 1-phosphate <=> UDP-N-acetyl-D-galactosamine. UTP + N-Acetyl-alpha-D-galactosamine 1-phosphate <=> Diphosphate + UDP-N-acetyl-D-galactosamine (R10183, EC 2.7.7.83). Catalysed by UDP-N-acetylglucosamine/UDP-N-acetylgalactosamine diphosphorylase: uap1, uap1l1.
- Glycerone <=> Glycerone phosphate. ATP + Glycerone <=> ADP + Glycerone phosphate (R01011, EC 2.7.1.29). Catalysed by triose/dihydroxyacetone kinase / FAD-AMP lyase (cyclizing): tkfc (119417194).
- (S)-Malate <=> Pyruvate + CO2. (S)-Malate + NADP+ <=> Pyruvate + CO2 + NADPH + H+ (R00216, EC 1.1.1.40). Catalysed by malate dehydrogenase (oxaloacetate-decarboxylating)(NADP+): me1 (119410245), me3 (119419218).
- Sulfate <=> Adenylyl sulfate. ATP + Sulfate <=> Diphosphate + Adenylyl sulfate (R00529, EC 2.7.7.4). Catalysed by 3'-phosphoadenosine 5'-phosphosulfate synthase: 119412949, papss1 (119422644).
- Adenylyl sulfate <=> 3'-Phosphoadenylyl sulfate. ATP + Adenylyl sulfate <=> ADP + 3'-Phosphoadenylyl sulfate (R00509, EC 2.7.1.25). Catalysed by 3'-phosphoadenosine 5'-phosphosulfate synthase: 119412949, papss1.
- 2,5-Dioxopentanoate <=> 2-Oxoglutarate. 2,5-Dioxopentanoate + NADP+ + H2O <=> 2-Oxoglutarate + NADPH + H+ (R00264, EC 1.2.1.3). Catalysed by aldehyde dehydrogenase (NAD+): 119409582, 119411031, aldh3a2b, aldh16a1.
- Phenylpyruvate <=> L-Phenylalanine. L-Phenylalanine + 2-Oxoglutarate <=> Phenylpyruvate + L-Glutamate (R00694, EC 2.6.1.1, 2.6.1.5). Catalysed by tyrosine aminotransferase: tat; aspartate aminotransferase, cytoplasmic: got1, 119422605; aspartate aminotransferase, mitochondrial: 119422407.
- L-Glutamate 5-semialdehyde <=> L-Glutamate. L-Glutamate 5-semialdehyde + NADP+ + H2O <=> L-Glutamate + NADPH + H+ (R13148, EC 1.2.1.88). Catalysed by 1-pyrroline-5-carboxylate dehydrogenase: aldh4a1 (119412686).
- D-Mannose 6-phosphate <=> 3-Deoxy-D-glycero-D-galacto-non-2-ulopyranosonate 9-phosphate. Phosphoenolpyruvate + D-Mannose 6-phosphate + H2O <=> 3-Deoxy-D-glycero-D-galacto-non-2-ulopyranosonate 9-phosphate + Orthophosphate (R11439, EC 2.5.1.132). Catalysed by sialic acid synthase: 119422378, 119422379.
- 3-Deoxy-D-glycero-D-galacto-non-2-ulopyranosonate <=> CMP-3-deoxy-D-glycero-D-galacto-non-2-ulopyranosonate. CTP + 3-Deoxy-D-glycero-D-galacto-non-2-ulopyranosonate <=> Diphosphate + CMP-3-deoxy-D-glycero-D-galacto-non-2-ulopyranosonate (R11441, EC 2.7.7.92). Catalysed by N-acylneuraminate/3-deoxy-D-glycero-D-galacto-nononate cytidylyltransferase: 119411792, 119411887.
- UDP-glucuronate <=> UDP-D-xylose. UDP-glucuronate <=> UDP-D-xylose + CO2 (R01384, EC 4.1.1.35). Catalysed by UDP-glucuronate decarboxylase: uxs1 (119419226).
- N-Acetyl-D-glucosamine <=> N-Acetyl-D-glucosamine 6-phosphate. ATP + N-Acetyl-D-glucosamine <=> ADP + N-Acetyl-D-glucosamine 6-phosphate (R01201, EC 2.7.1.59). Catalysed by N-acetylglucosamine kinase: nagk (119416936).
- L-Ornithine <=> Putrescine. L-Ornithine <=> Putrescine + CO2 (R00670, EC 4.1.1.17). Catalysed by ornithine decarboxylase: odc1 (119427639).
- Lc3Cer <=> Paragloboside. UDP-D-galactose + Lc3Cer <=> UDP + Paragloboside (R05977, EC 2.4.1.275, 2.4.1.-). Catalysed by beta-1,4-galactosyltransferase 1: b4galt1l, 119426702; beta-1,4-galactosyltransferase 2: b4galt2; beta-1,4-galactosyltransferase 3: si:dkey-199f5.8, b4galt3; beta-1,4-galactosyltransferase 4: b4galt4 (119420190).
- L-Fucose <=> L-Fucose 1-phosphate. ATP + L-Fucose <=> ADP + L-Fucose 1-phosphate (R03161, EC 2.7.1.52). Catalysed by fucokinase: 119415472.
- Hexadecanoic acid <=> Palmitoyl-CoA. ATP + Hexadecanoic acid + CoA <=> AMP + Palmitoyl-CoA + Diphosphate (R01280, EC 6.2.1.3). Catalysed by long-chain-fatty-acid---CoA ligase: acsl4a (119409116), 119411505, acsl2 (119414004), acsl3b (119414574), acsl6 (119419918), acsl5 (119423820), acsl1a (119430758); long-chain-fatty-acid---CoA ligase: 119413208, acsbg2 (119430558).
- Ubiquinone + NADH + H+ => Ubiquinol + NAD+. Ubiquinone + NADH + H+ + 4 H+ <=> Ubiquinol + NAD+ + 4 H+ (R11945, EC 7.1.1.2). Catalysed by NADH dehydrogenase (ubiquinone) Fe-S protein 2: ndufs2 (119408291); NADH dehydrogenase (ubiquinone) Fe-S protein 3: ndufs3 (119424649); NADH dehydrogenase (ubiquinone) Fe-S protein 7: ndufs7 (119407685); NADH dehydrogenase (ubiquinone) Fe-S protein 8: 119422641; NADH dehydrogenase (ubiquinone) flavoprotein 1: ndufv1 (119425865); NADH dehydrogenase (ubiquinone) flavoprotein 2: ndufv2 (119415224).
- Ubiquinone + Succinate <=> Ubiquinol + Fumarate (R13223, EC 1.3.5.1). Catalysed by succinate dehydrogenase (ubiquinone) flavoprotein subunit: sdha; succinate dehydrogenase (ubiquinone) iron-sulfur subunit: sdhb, 119417143.
- D-Ribose 5-phosphate <=> 5-Phospho-alpha-D-ribose 1-diphosphate. ATP + D-Ribose 5-phosphate <=> AMP + 5-Phospho-alpha-D-ribose 1-diphosphate (R01049, EC 2.7.6.1). Catalysed by ribose-phosphate pyrophosphokinase: prps1b (119409040), 119428949.
- (Glc)3 (GlcNAc)2 (Man)9 (PP-Dol)1 + Protein asparagine <=> Dolichyl diphosphate + (Glc)3 (GlcNAc)2 (Man)9 (Asn)1. Protein asparagine + G00008 <=> Dolichyl diphosphate + G00009 (R05976, EC 2.4.99.18). Catalysed by dolichyl-diphosphooligosaccharide---protein glycosyltransferase subunit 4: ost4 (119418067); dolichyl-diphosphooligosaccharide---protein glycosyltransferase: 119409564, stt3a (119420719), 119425930; dolichyl-diphosphooligosaccharide---protein glycosyltransferase subunit 1 (ribophorin I): rpn1 (119412266); dolichyl-diphosphooligosaccharide---protein glycosyltransferase subunit 2 (ribophorin II): rpn2 (119411754); dolichyl-diphosphooligosaccharide---protein glycosyltransferase subunit DAD1/OST2: dad1 (119414489); dolichyl-diphosphooligosaccharide---protein glycosyltransferase subunit DDOST/WBP1: ddost (119417134).
- ADP + Orthophosphate <=> ATP + H2O. ATP + H2O <=> ADP + Orthophosphate (R00086, EC 3.6.1.15, 3.6.1.5, 3.6.1.-). Catalysed by adenosinetriphosphatase: 119424326; apyrase: entpd3 (119409514), 119424042; nucleoside-triphosphatase: ntpcr (119417644).
- Malonyl-[acyl-carrier protein] + Hexadecanoyl-[acp] <=> 3-Oxostearoyl-[acp]. Hexadecanoyl-[acp] + Malonyl-[acyl-carrier protein] <=> 3-Oxostearoyl-[acp] + Acyl-carrier protein + CO2 (R07762, EC 2.3.1.179, 2.3.1.199). Catalysed by 3-oxoacyl-[acyl-carrier-protein] synthase II: oxsm; elongation of very long chain fatty acids protein 6: elovl6 (119408617), 119413607, 119423847.
- Octanoyl-[acp] <=> Octanoic acid. Octanoyl-[acp] + H2O <=> Acyl-carrier protein + Octanoic acid (R08157, EC 3.1.2.21). Catalysed by medium-chain acyl-[acyl-carrier-protein] hydrolase: olah.
- Decanoyl-[acp] <=> Decanoic acid. Decanoyl-[acp] + H2O <=> Acyl-carrier protein + Decanoic acid (R08158, EC 3.1.2.21). Catalysed by medium-chain acyl-[acyl-carrier-protein] hydrolase: olah.
- Tetradecanoyl-[acp] <=> Tetradecanoic acid. Tetradecanoyl-[acp] + H2O <=> Acyl-carrier protein + Tetradecanoic acid (R08159, EC 3.1.2.14). Catalysed by fatty acid synthase, animal type: fasn.
- Hexadecanoyl-[acp] <=> Hexadecanoic acid. Hexadecanoyl-[acp] + H2O <=> Acyl-carrier protein + Hexadecanoic acid (R01706, EC 2.3.1.85). Catalysed by fatty acid synthase, animal type: fasn.
- Hexadecanoic acid <=> Palmitoyl-CoA. Palmitoyl-CoA + H2O <=> CoA + Hexadecanoic acid (R01274, EC 3.1.2.2, 3.1.2.22). Catalysed by acyl-coenzyme A thioesterase 1/2/4: 119414296, 119414804, 119414805, 119415365, acot20 (119418328); palmitoyl-protein thioesterase: 119409253, ppt1 (119425993), ppt2b (119426143).
- Palmitoyl-CoA + Retinol <=> CoA + Retinyl palmitate (R02367, EC 2.3.1.76). Catalysed by diacylglycerol O-acyltransferase 1: dgat1b, dgat1a.
- Links Retinyl palmitate and Hexadecanoic acid + Retinol. Retinyl palmitate + H2O <=> Retinol + Hexadecanoic acid (R02368, EC 3.1.1.-). Catalysed by patatin-like phospholipase domain-containing protein 4: pnpla4 (119423315).
- Retinol <=> Retinal. Retinol + NAD+ <=> Retinal + NADH + H+ (R02124, EC 1.1.1.1, 1.1.1.105). Catalysed by S-(hydroxymethyl)glutathione dehydrogenase / alcohol dehydrogenase: 119408343, 119408736, 119427387, 119427418, 119427489, 119427501; all-trans-retinol dehydrogenase (NAD+): 119414862; dehydrogenase/reductase SDR family member 7C: dhrs7cb (119424146).
- Retinal <=> beta-Carotene. beta-Carotene + Oxygen <=> 2 Retinal (R00032, EC 1.13.11.63). Catalysed by beta-carotene 15,15'-dioxygenase: bco1 (119426267), bco1l (119428916).
- Retinal <=> Retinoate. Retinal + NAD+ + H2O <=> Retinoate + NADH + H+ (R02123, EC 1.2.1.36). Catalysed by retinal dehydrogenase: 119425501, aldh1a2 (119428292).
- Retinoate <=> all-trans-4-Hydroxyretinoic acid. Retinoate + [Reduced NADPH---hemoprotein reductase] + Oxygen <=> all-trans-4-Hydroxyretinoic acid + [Oxidized NADPH---hemoprotein reductase] + H2O (R08392, EC 1.14.14.1, 1.14.14.-). Catalysed by cytochrome P450 family 3 subfamily A: 119413204, 119422463, 119430470; cytochrome P450 family 26 subfamily A: cyp26a1 (119424086); cytochrome P450 family 26 subfamily B: cyp26b1 (119417205); cytochrome P450 family 26 subfamily C: cyp26c1 (119419713).
- Retinal <=> Retinoate. Retinal + Oxygen + H2O <=> Retinoate + Hydrogen peroxide (R02125, EC 1.2.3.1). Catalysed by aldehyde oxidase: 119428820, 119428855.
- Links Retinol and Retinyl ester. Acyl-CoA + Retinol <=> CoA + Retinyl ester (R02366, EC 2.3.1.76). Catalysed by diacylglycerol O-acyltransferase 1: dgat1b, dgat1a.
- Links Retinyl ester and 11-cis-Retinol. Retinyl ester + H2O <=> 11-cis-Retinol + Fatty acid (R08388, EC 3.1.1.64). Catalysed by retinoid isomerohydrolase / lutein isomerase: rpe65a (119414550), 119430516.
- 11-cis-Retinol <=> 11-cis-Retinyl palmitate. Palmitoyl-CoA + 11-cis-Retinol <=> CoA + 11-cis-Retinyl palmitate (R08381, EC 2.3.1.76). Catalysed by diacylglycerol O-acyltransferase 1: dgat1b, dgat1a.
- 11-cis-Retinol <=> 11-cis-Retinyl palmitate. Palmitoylphosphatidylcholine + 11-cis-Retinol <=> 11-cis-Retinyl palmitate + 2-Acyl-sn-glycero-3-phosphocholine (R08389, EC 2.3.1.135). Catalysed by phosphatidylcholine-retinol O-acyltransferase: 119417279, 119419524, lrata (119422878).
- Retinol <=> Retinal. Retinol + NADP+ <=> Retinal + NADPH + H+ (R08379, EC 1.1.1.300, 1.1.1.-). Catalysed by short-chain dehydrogenase/reductase 3: dhrs3b (119412626); dehydrogenase/reductase SDR family member 4: dhrs4 (119408919); retinol dehydrogenase 8: rdh8a (119421034), 119422975, zgc:109982 (119430679); retinol dehydrogenase 10: 119426322; retinol dehydrogenase 12: 119409774, 119412423, si:ch211-107o10.3 (119423380), zgc:112332 (119426367), si:dkey-73n8.3 (119426442), rdh12l (119426510), rdh12 (119427408); retinol dehydrogenase 13: 119423437.
- Links Retinol and Retinyl ester. Phosphatidylcholine + Retinol <=> 2-Acyl-sn-glycero-3-phosphocholine + Retinyl ester (R08387, EC 2.3.1.135). Catalysed by phosphatidylcholine-retinol O-acyltransferase: 119417279, 119419524, lrata.
- CoA <=> Acyl-carrier protein. CoA + Apo-[acyl-carrier protein] <=> Adenosine 3',5'-bisphosphate + Acyl-carrier protein (R01625, EC 2.7.8.-). Catalysed by 4'-phosphopantetheinyl transferase: aasdhppt (119411518).
- Pantetheine 4'-phosphate <=> Dephospho-CoA. Dephospho-CoA + H2O <=> Pantetheine 4'-phosphate + AMP (R03036, EC 3.6.1.9). Catalysed by ectonucleotide pyrophosphatase/phosphodiesterase family member 1/3: enpp1 (119418291), 119425593.
- Acetyl-CoA <=> Malonyl-CoA. Malonyl-CoA <=> Acetyl-CoA + CO2 (R00233, EC 4.1.1.9). Catalysed by malonyl-CoA decarboxylase: mlycd (119415553).
- Malonyl-CoA <=> Very-long-chain 3-oxoacyl-CoA. Very-long-chain acyl-CoA + Malonyl-CoA <=> Very-long-chain 3-oxoacyl-CoA + CO2 + CoA (R10825, EC 2.3.1.199). Catalysed by elongation of very long chain fatty acids protein 6: elovl6, 119413607, 119423847; elongation of very long chain fatty acids protein 5: elovl5 (119411882); elongation of very long chain fatty acids protein 1: elovl1b (119407915), elovl1a (119415098); elongation of very long chain fatty acids protein 4: elovl8b (119407924), elovl4a (119410189), 119418132; elongation of very long chain fatty acids protein 7: elovl7a (119413306).
- Acetoacetyl-CoA <=> Acetoacetate. Succinyl-CoA + Acetoacetate <=> Succinate + Acetoacetyl-CoA (R00410, EC 2.8.3.5). Catalysed by 3-oxoacid CoA-transferase: oxct1a (119413298).
- Acetoacetyl-CoA <=> Acetoacetate. ATP + Acetoacetate + CoA <=> AMP + Diphosphate + Acetoacetyl-CoA (R01357, EC 6.2.1.16). Catalysed by acetoacetyl-CoA synthetase: aacs (119413842).
- Cholesterol <=> Cholesterol sulfate. Cholesterol + 3'-Phosphoadenylyl sulfate <=> Cholesterol sulfate + Adenosine 3',5'-bisphosphate (R08977, EC 2.8.2.2). Catalysed by alcohol sulfotransferase: 119409529, 119410215, 119423346.
- Cholesterol <=> 7-Dehydrocholesterol. Cholesterol + Oxygen + NADH + H+ <=> 7-Dehydrocholesterol + NAD+ + 2 H2O (R11007, EC 1.14.19.21). Catalysed by cholesterol 7-desaturase: zgc:92275 (119424478).
- Cholesterol <=> 7-Dehydrocholesterol. Cholesterol + Oxygen + NADPH + H+ <=> 7-Dehydrocholesterol + NADP+ + 2 H2O (R11008, EC 1.14.19.21). Catalysed by cholesterol 7-desaturase: zgc:92275.
- 3alpha,7alpha-Dihydroxy-5beta-cholestane <=> 3alpha,7alpha,12alpha-Trihydroxy-5beta-cholestane. 3alpha,7alpha-Dihydroxy-5beta-cholestane + [Reduced NADPH---hemoprotein reductase] + Oxygen <=> 3alpha,7alpha,12alpha-Trihydroxy-5beta-cholestane + [Oxidized NADPH---hemoprotein reductase] + H2O (R07204, EC 1.14.14.139). Catalysed by sterol 12-alpha-hydroxylase: 119414670.
- Episterol <=> 5,7,24(28)-Ergostatrienol. Episterol + 2 Ferrocytochrome b5 + Oxygen + 2 H+ <=> 5,7,24(28)-Ergostatrienol + 2 Ferricytochrome b5 + 2 H2O (R07505). Catalysed by Delta7-sterol 5-desaturase: sc5d.
- 24-Methylenecholesterol <=> 24-epi-Campesterol. 24-Methylenecholesterol + NADPH + H+ <=> 24-epi-Campesterol + NADP+ (R11096, EC 1.3.1.-). Catalysed by Delta24-sterol reductase: dhcr24.
